SRR9206169.asm1 (Gibbons-Lab/2021_microbiome_course_data): genome-scale metabolic model of an organism or community that the file does not name
File SRR9206169.asm1.xml.gz in the GitHub repository Gibbons-Lab/2021_microbiome_course_data.
Description: This model was built with CarveMe version 1.5.1

The model has 2008 reactions, 1243 metabolites and 520 genes. Metabolites by compartment: cytosol 824, periplasm 218, extracellular space 201.
The model file names no subsystems; reactions are grouped by the subsystem or pathway that their identifiers have in BiGG, VMH, KEGG or MetaCyc, so a group may be only a fragment of its pathway.

Subsystems (reactions, genes):
- Exchange and demand reactions: 194, 0
- Transport, Inner Membrane: 163, 48
- Transport: 106, 55
- Nucleotide Salvage Pathway: 102, 45
- Glycerophospholipid metabolism: 94, 12
- Cofactor and Prosthetic Group Biosynthesis: 94, 77
- Alternate Carbon Metabolism: 92, 75
- PHAs Metabolism: 71, 3
- Transport, Outer Membrane Porin: 68, 2
- Inorganic Ion Transport and Metabolism: 50, 35
- Cell Envelope Biosynthesis: 46, 28
- Nucleotide Metabolism: 46, 18
- Transport, extracellular: 32, 20
- Amino Acid Metabolism: 30, 20
- Glycolysis / Gluconeogenesis: 29, 36
- Purine and Pyrimidine Biosynthesis: 28, 28
- Reactions with no subsystem: 27, 21
- Arginine and proline metabolism: 27, 21
- Methionine Metabolism: 23, 12
- Oxidative Phosphorylation: 23, 26
- Transport, Outer Membrane: 22, 7
- Histidine metabolism: 20, 15
- Pyruvate metabolism: 20, 24
- Valine, leucine, and isoleucine metabolism: 20, 15
- Tyrosine, Tryptophan, and Phenylalanine Metabolism: 18, 16
- Pyrimidine metabolism: 18, 5
- Butanoate metabolism: 17, 12
- Murein Recycling: 17, 9
- Fatty Acid Metabolism: 17, 6
- Folate Metabolism: 16, 15
- Transport, solvent extrusion: 16, 7
- Threonine and Lysine Metabolism: 16, 21
- Cofactor and Prosthetic Group Metabolism: 16, 19
- Cysteine Metabolism: 15, 15
- Glycine and Serine Metabolism: 14, 15
- Membrane Lipid Metabolism: 13, 9
- Amino acids and related molecules: 13, 12
- Citric Acid Cycle: 12, 12
- Pentose phosphate pathway: 12, 10
- Xenobiotic tolerance: 11, 3
- Nucleotides and nucleic acids: 10, 6
- ATP-driven transport: 10, 4
- Starch and sucrose metabolism: 10, 11
- Purine metabolism: 9, 5
- Alanine and Aspartate Metabolism: 9, 10
- Murein Biosynthesis: 9, 5
- Central Metabolism: 8, 12
- Polyprenyl Metabolism: 8, 4
- Glutamate metabolism: 8, 10
- Metabolite Repair: 8, 1
- Lysine biosynthesis: 7, 6
- Glycine, serine and threonine metabolism: 7, 9
- Lipid Metabolism: 7, 4
- NAD Metabolism: 6, 6
- Valine, leucine and isoleucine degradation: 6, 3
- Iron uptake and metabolism: 6, 4
- Lipids: 5, 6
- Fatty Acid Degradation: 5, 6
- Nucleotides: 5, 2
- Nitrogen metabolism: 5, 4
- Methylglyoxal Metabolism: 5, 7
- Pyrimidine catabolism: 5, 2
- Fructose and mannose metabolism: 5, 4
- Folate biosynthesis: 5, 3
- Fatty acid activation: 5, 5
- Carbohydrates and related molecules: 5, 4
- Anaplerotic Reactions: 5, 5
- Propanoate metabolism: 4, 2
- Selenoamino acid metabolism: 4, 3
- Energy Production and Conversion: 4, 3
- Transport, ABC system: 4, 5
- Alginate biosynthesis: 4, 2
- Aromatic Compound degradation: 4, 2
- Heavy Metal Tolerance: 4, 2
- Redox Metabolism: 4, 4
- Galactose metabolism: 4, 3
- Glyoxylate and dicarboxylate metabolism: 4, 4
- Fatty acid synthesis: 4, 6
- Terpenoid backbone biosynthesis: 4, 3
- Xylan Metabolism: 4, 2
- Carbohydrate Metabolism: 3, 2
- Pentose and glucuronate interconversions: 3, 2
- Amino acid metabolism: Valine, Leucine and Isoleucine biosynthesis: 3, 2
- Riboflavin metabolism: 3, 4
- Purine metabolism (De novo): 3, 4
- Phenylalanine, tyrosine and tryptophan biosynthesis: 3, 2
- Nicotinate and nicotinamide metabolism: 3, 1
- Secondary transporters: 3, 3
- Alternate Carbon and Nitrogen source, D Amino acids Metabolism: 3, 1
- One carbon pool by folate: 3, 5
- Stickland Reaction: 3, 2
- Channel-type facilitator: 3, 6
- Cell Wall/Membrane/Envelope Metabolism: 3, 3
- TCA cycle: 3, 5
- Pantothenate and CoA biosynthesis: 2, 2
- Transport of unknown mechanism: 2, 0
- beta-Alanine metabolism: 2, 3
- Sulfur metabolism: 2, 1
- ROS Detoxification: 2, 3
- Energy Metabolism: 2, 3
- Glucan Metabolism: 2, 2
- Mannan Metabolism: 2, 1
- Biomass and maintenance functions: 2, 2
- Gluconeogenesis: 2, 1
- Aminosugar metabolism: 2, 3
- Alternate Carbon: 1, 1
- PHB byosynthesis: 1, 1
- Aminosugars metabolism: 1, 0
- Alternate Carbon, Butanediol Metabolism: 1, 1
- Amino acid metabolism: Cysteine and Methionine metabolism: 1, 1
- IMP Biosynthesis: 1, 2
- Glycerolipid metabolism: 1, 3
- Ubiquinone Biosynthesis: 1, 1
- Cofactor and Prosthetic Group Biosynthesis, Pantothenate and CoA Biosynthesis: 1, 1
- Urea cycle/amino group metabolism: 1, 1
- Cell Envelope Biosynthesis, Cellulose Metabolism: 1, 1
- Other Amino Acid Metabolism: 1, 2
- Other function: 1, 1
- Membrane bioenergetics: 1, 2
- Cholesterol metabolism: 1, 3
- Alternate Carbon, Ascorbate and Aldarate Metabolism: 1, 0
- Putative Transporters: 1, 1
- Glyoxylate Metabolism: 1, 1
- Photorespiration/Glyoxylate Degredation: 1, 1
- Glutathione metabolism: 1, 2
- Teichoic acid biosynthesis: 1, 1
- Sulfite metabolism: 1, 0
- Citrate cycle (TCA cycle): 1, 1
- Fatty acid elongation: 1, 5
- Laminarine Metabolism: 1, 2
- Lysine metabolism: 1, 1
- Cofactor and Prosthetic Group Biosynthesis, Terpenoid backbone biosynthesis: 1, 1
- Inositol phosphate metabolism: 1, 0
- Cofactor biosynthesis: Folate biosynthesis: 1, 2
- Other: 1, 0
- Nitrite metabolism: 1, 1
- Ubiquinone and other terpenoid-quinone biosynthesis: 1, 0
- Vitamin B6 metabolism: 1, 0
- Aromatic Compounds Degradation, Phenylacetyl CoA Catabolom: 1, 0
- Vitamins and Cofactor Biosynthesis: 1, 1
- CoA Biosynthesis: 1, 1
- Translation: 1, 1
- PEP-dependent transporter: 1, 1
- Glycogen and sucrose metabolism: 1, 1
- Tryptophan metabolism: 1, 2
- Peptidoglycan Metabolism: 1, 1

Biomass reaction Biomass reaction: 0.000223 10-Formyltetrahydrofolate + 0.513689 L-Alanine + 0.000223 S-Adenosyl-L-methionine + 0.295792 L-Arginine + 0.241055 L-Asparagine + 0.241055 L-Aspartate + 54.1248 ATP + 0.005205 Calcium + 0.005205 Chloride + 0.000576 Coenzyme A + 0.0001 Co2+ + 0.133508 CTP + 0.000709 Copper + 0.09158 L-Cysteine + 0.026166 DATP + 0.027017 DCTP + 0.027017 DGTP + 0.026166 DTTP + 0.000223 Flavin adenine dinucleotide oxidized + 0.006715 Fe2+ + 0.007808 Iron (Fe3+) + 0.26316 L-Glutamine + 0.26316 L-Glutamate + 0.612638 Glycine + 0.215096 GTP + 48.6015 H2O + 0.094738 L-Histidine + 0.290529 L-Isoleucine + 0.195193 Potassium + 0.450531 L-Leucine + 0.343161 L-Lysine + 0.153686 L-Methionine + 0.008675 Magnesium + 0.000223 5,10-Methylenetetrahydrofolate + 0.000691 Manganese + 0.0001 Menaquinol 8 + 0.001831 Nicotinamide adenine dinucleotide + 0.000447 Nicotinamide adenine dinucleotide phosphate + 0.185265 L-Phenylalanine + 0.221055 L-Proline + 0.000223 Pyridoxal 5'-phosphate + 0.000223 Riboflavin C17H20N4O6 + 0.215792 L-Serine + 0.004338 Sulfate + 0.000223 5,6,7,8-Tetrahydrofolate + 0.000223 Thiamine diphosphate + 0.253687 L-Threonine + 0.056843 L-Tryptophan + 0.137896 L-Tyrosine + 0.1 Undecaprenyl-diphospho-N-acetylmuramoyl-(N-acetylglucosamine)-L-ala-D-glu-meso-2,6-diaminopimeloyl-D-ala-D-ala + 0.144104 UTP + 0.423162 L-Valine + 0.000341 Zinc => 53.95 ADP + 53.95 H+ + 53.9457 Phosphate + 0.773903 Diphosphate